AGORA2 Streptococcus pneumoniae GA04216: Pyrimidine catabolism
Organism: Streptococcus pneumoniae GA04216
7 reactions and 7 genes.

1. DCMP Deaminase, EC 3.5.4.12
   dCMP + Water + proton <=> dUMP + Ammonium  (cytosol)
   Genes: CN21_RS06415
   Rhea 22927; KEGG R01663; MetaNetX MNXR97185

2. Deoxycytidine Deaminase, EC 3.5.4.5
   Deoxycytidine + Water + proton => Deoxyuridine + Ammonium  (cytosol)
   Genes: CN21_RS06855
   Rhea 13436; KEGG R02485; MetaNetX MNXR97207

3. NAD dependent dihydoorotic acid dehydrogenase
   (S)-dihydroorotate + Nicotinamide adenine dinucleotide => proton + Nicotinamide adenine dinucleotide - reduced + Orotate  (cytosol)
   Genes: 1069624.3.918_10.peg or 1069624.3.919_11.peg

4. DUTP Diphosphatase, EC 3.6.1.-, 3.6.1.23, 3.6.1.9
   dUTP + Water => dUMP + proton + Diphosphate  (cytosol)
   Genes: CN21_RS03265
   Rhea 10251; KEGG R02100; MetaNetX MNXR97822

5. Cytidine Deaminase, EC 3.5.4.5
   Cytidine + Water + proton => Ammonium + Uridine  (cytosol)
   Genes: CN21_RS06855
   Rhea 16072; KEGG R01878; MetaNetX MNXR97039

6. Pyrimidine-Nucleoside Phosphorylase (Uracil), EC 2.4.2.2, 2.4.2.3
   hydrogenphosphate + Uridine <=> alpha-D-Ribose 1-phosphate + uracil  (cytosol)
   Genes: CN21_RS06845 or CN21_RS03495
   Rhea 24391; KEGG R01876; MetaNetX MNXR103377

7. pyrimidine nucleoside phosphorylase cytosine, EC 2.4.2.2
   cytosine + alpha-D-Ribose 1-phosphate <=> Cytidine + hydrogenphosphate  (cytosol)
   Genes: CN21_RS06845
   MetaNetX MNXR4547

Genes: CN21_RS06855, CN21_RS06415, 1069624.3.918_10.peg, 1069624.3.919_11.peg, CN21_RS03265, CN21_RS06845, CN21_RS03495